Butanoate metabolism in Eubacterium rectale DSM 17629
Subsystem of AGORA2 Eubacterium rectale DSM 17629, a genome-scale metabolic model of Eubacterium rectale DSM 17629, version 2.01. It holds 6 reactions and 2 genes.

reaction | equation | compartment | EC | gene rule | PMID
ACOAD1i: acyl-CoA dehydrogenase (butanoyl-CoA) | crotonoyl-CoA(4-) + H+ + NADH → Butanoyl-CoA + NAD+ | cytosol | - | EUR_03530 | -
BTCOAACCOAT: Butyryl-CoA:acetate CoA-transferase | Acetate + Butanoyl-CoA → Acetyl-CoA + Butyrate | cytosol | 2.8.3.8 | - | -
BTCOADH: Conversion of crotonoyl-CoA to butyryl-CoA by Bcd-Etf complex | crotonoyl-CoA(4-) + Oxidized ferredoxin + 2 H+ + 2 NADH ⇌ Butanoyl-CoA + Reduced ferredoxin + 2 NAD+ | cytosol | - | - | -
FDNADOX_H: Ferredoxin:NAD oxidoreductase, generating a proton motive force | Reduced ferredoxin [cytosol] + NAD+ [cytosol] ⇌ Oxidized ferredoxin [cytosol] + H+ [extracellular space] + NADH [cytosol] | several | 1.18.1.3 | - | -
PHPB2i: acetoacetyl-CoA reductase reversible | Acetoacetyl-CoA + H+ + NADPH → (S)-3-hydroxybutanoyl-CoA(4-) + NADP+ | cytosol | - | EUR_03520 | -
3HBCOAE: (S)-3-Hydroxybutanoyl-coa[c] 3-epimerase | (S)-3-hydroxybutanoyl-CoA(4-) ⇌ (R)-3-hydroxybutanoyl-CoA(4-) | cytosol | 5.1.2.3 | - | -